One subsystem of AGORA2 Staphylococcus epidermidis NIHLM087, a genome-scale metabolic model of Staphylococcus epidermidis NIHLM087, version 2.01: 13 reactions and 15 genes.

- 5-amino-1-(5-phospho-D-ribosyl)imidazole-4-carboxylate + H+ → 5-amino-1-(5-phospho-D-ribosyl)imidazole + CO2 in the cytosol. 5aizc decarboxylase (EC 4.1.1.21), encoded by (HMPREF9993_RS00120 and HMPREF9993_RS00115) or HMPREF9993_RS00115 or HMPREF9993_RS00120.
- 5-Hydroxyisourate + H2O ⇌ 5-Hydroxy-2-oxo-4-ureido-2,5-dihydro-1H-imidazole-5-carboxylate + H+ in the cytosol. 5-Hydroxyisourate amidohydrolase, encoded by HMPREF9993_RS02560 or EQW00_RS08235.
- Adenosine + H2O → Adenine + D-ribose in the cytosol. adenosine hydrolase (EC 3.2.2.8), encoded by HMPREF9993_RS00155.
- 2-deoxyadenosine + phosphate ⇌ 2-Deoxy-D-ribose 1-phosphate + Adenine in the cytosol. Purine-Nucleoside Phosphorylase (Deoxyadenosine) (EC 2.4.2.1), encoded by HMPREF9993_RS10725 or deoD.
- Deoxyguanosine + phosphate ⇌ 2-Deoxy-D-ribose 1-phosphate + Guanine in the cytosol. Purine-Nucleoside Phosphorylase (Deoxyguanosine) (EC 2.4.2.1, 2.4.2.4), encoded by HMPREF9993_RS10725 or deoD.
- Deoxyinosine + phosphate ⇌ 2-Deoxy-D-ribose 1-phosphate + Hypoxanthine in the cytosol. Purine-Nucleoside Phosphorylase (Deoxyinosine) (EC 2.4.2.1, 2.4.2.4), encoded by HMPREF9993_RS10725 or deoD.
- Inosine + phosphate ⇌ Hypoxanthine + alpha-D-Ribose 1-phosphate in the cytosol. Purine-Nucleoside Phosphorylase (Inosine) (EC 2.4.2.1, 2.4.2.15), encoded by HMPREF9993_RS10725 or deoD.
- Nebularine + phosphate ⇌ Purine + alpha-D-Ribose 1-phosphate in the cytosol. Purine nucleoside:orthophosphate ribosyltransferase, encoded by deoD.
- Guanosine + phosphate ⇌ Guanine + alpha-D-Ribose 1-phosphate in the cytosol. Purine-Nucleoside Phosphorylase (Guanosine) (EC 2.4.2.1, 2.4.2.15), encoded by HMPREF9993_RS10725 or deoD.
- phosphate + Urate-3-ribonucleoside ⇌ alpha-D-Ribose 1-phosphate + Urate in the cytosol. Urate-3-ribonucleoside:orthophosphate D-ribosyltransferase, encoded by WP_002494228.1 or HMPREF9993_RS10735.
- allantoate + H2O ⇌ (-)-Ureidoglycolate + Urea in the cytosol. Allantoate amidinohydrolase (EC 3.5.3.4), encoded by WP_002477121.1.
- 5-Phospho-alpha-D-ribose 1-diphosphate + Xanthine → Diphosphate + Xanthosine 5-phosphate in the cytosol. xanthine phosphoribosyltransferase (EC 2.4.2.22, 2.4.2.8), encoded by 979201.3.1000.peg.
- Diphosphate + Xanthosine 5-phosphate ⇌ 5-Phospho-alpha-D-ribose 1-diphosphate + Xanthine in the cytosol. Xanthine phosphoribosyltransferase, reversible (EC 2.4.2.22, 2.4.2.8), encoded by (hpt or HMPREF9993_RS11785) or (xpt or HMPREF9993_RS04965).

Genes: HMPREF9993_RS00120, HMPREF9993_RS00115, HMPREF9993_RS02560, EQW00_RS08235, HMPREF9993_RS00155, WP_002477121.1, deoD, HMPREF9993_RS10725, WP_002494228.1, HMPREF9993_RS10735, 979201.3.1000.peg, hpt, HMPREF9993_RS11785, xpt, HMPREF9993_RS04965

Subsystem: Purine catabolism